One subsystem of NT5075 (franciscozorrilla/melanie_screen_GEMs), a genome-scale metabolic model of an organism or community that the file does not name: 6 reactions and 7 genes.
The model file names no subsystems; reactions are grouped by the subsystem or pathway that their identifiers have in BiGG, VMH, KEGG or MetaCyc, so a group may be only a fragment of its pathway.

- L-Alanine <=> D-Alanine in the cytosol. Alanine racemase (EC 5.1.1.1), encoded by NC_012780_1_338.
- 2-Oxoglutarate + L-Alanine <=> L-Glutamate + Pyruvate in the cytosol. L-alanine transaminase (EC 2.6.1.2), encoded by NC_012778_1_1178 or NC_012778_1_1748.
- 2-Oxoglutarate + L-Aspartate <=> L-Glutamate + Oxaloacetate in the cytosol. Aspartate transaminase (EC 2.6.1.1), encoded by NC_012778_1_1178 or NC_012780_1_543.
- 4-Phospho-L-aspartate + H+ + NADPH => L-Aspartate 4-semialdehyde + NADP+ + Phosphate in the cytosol. Aspartate semialdehyde dehydrogenase  irreversible (EC 1.2.1.11), encoded by NC_012778_1_1172.
- L-Asparagine + H2O => L-Aspartate + Ammonium in the cytosol. L-asparaginase (EC 3.5.1.38), encoded by NC_012780_1_316.
- L-Aspartate + ATP + L-Glutamine + H2O => AMP + L-Asparagine + L-Glutamate + H+ + Diphosphate in the cytosol. Asparagine synthase (glutamine-hydrolysing) (EC 6.3.5.4), encoded by NC_012778_1_1201.

Genes: NC_012780_1_338, NC_012778_1_1178, NC_012778_1_1748, NC_012778_1_1172, NC_012780_1_316, NC_012778_1_1201, NC_012780_1_543

Subsystem: Alanine and Aspartate Metabolism